A KEGG organism pathway
Organism: Burkholderia pseudomallei K96243 (Prokaryotes > Bacteria > Betaproteobacteria > Burkholderia)
Derived from the reference map by orthology, which does not show that the pathway is active here.

Reactions:
Chorismate <=> Isochorismate (R01717, EC 5.4.4.2). Catalysed by salicylate biosynthesis isochorismate synthase: pchA (BPSS0581).
Isochorismate => Salicylate. Isochorismate <=> Salicylate + Pyruvate (R06602, EC 4.2.99.21). Catalysed by isochorismate pyruvate lyase: pchB (BPSS0582).

Other genes on the map:
pchD (BPSS0584): salicyl-AMP ligase [K12238; EC 6.2.1.61]
pchE (BPSS0586): pyochelin synthetase [K12239; EC 6.2.1.69]
pchF (BPSS0587): pyochelin synthetase [K12240; EC 6.2.1.69]
pchG (BPSS0588): pyochelin biosynthetic protein [K12241]

Name of this pathway: Biosynthesis of siderophore group nonribosomal peptides - Burkholderia pseudomallei K96243
KEGG pathway bps01053
Class: Metabolism > Metabolism of terpenoids and polyketides
